One subsystem of 78343.0 (lanl/friendlyNets), a genome-scale metabolic model of Bifidobacterium boum: 14 reactions and 16 genes.
The model file names no subsystems; reactions are grouped by the subsystem or pathway that their identifiers have in BiGG, VMH, KEGG or MetaCyc, so a group may be only a fragment of its pathway.

1. Methylthioadenosine methylthioribohydrolase, EC 3.2.2.16, 3.2.2.9
   5-Methylthioadenosine + H2O ⇌ Adenine + 5-Methylthio-D-ribose  (cytosol)
   Genes: (KFI46472.1 or KFI47037.1) and (KFI46472.1 or KFI47037.1)

2. S-Adenosyl-L-homocysteine homocysteinylribohydrolase, EC 3.2.2.9
   H2O + S-Adenosyl-homocysteine ⇌ Adenine + S-Ribosylhomocysteine  (cytosol)
   Genes: KFI46472.1 or KFI47037.1

3. L-Cysteine hydrogen-sulfide-lyase (deaminating; pyruvate-forming), EC 4.1.99.1, 4.4.1.1, 4.4.1.28
   H2O + L-Cysteine → NH3 + Pyruvate + H+ + H2S  (cytosol)
   Genes: KFI46236.1 or KFI48601.1

4. O4-succinyl-L-homoserine:hydrogen sulfide S-(3-amino-3-carboxypropyl)transferase, EC 2.5.1.-, 2.5.1.48
   H2S + O-Succinyl-L-homoserine → Succinate + Homocysteine  (cytosol)
   Genes: KFI46389.1 or KFI48598.1 or KFI48311.1

5. O-Succinyl-L-homoserine succinate-lyase (adding cysteine), EC 2.5.1.48, 4.2.99.9
   L-Cysteine + O-Succinyl-L-homoserine ⇌ Succinate + H+ + (2R)-2-azaniumyl-4-{[(2R)-2-azaniumyl-2-carboxylatoethyl]sulfanyl}butanoate  (cytosol)
   Genes: KFI46389.1 or KFI48598.1 or KFI48311.1

6. 5-Methyltetrahydropteroyltri-L-glutamate:L-homocysteine S-methyltransferase, EC 2.1.1.14
   Homocysteine + 5-Methyltetrahydropteroyltri-L-glutamate ⇌ L-Methionine + Tetrahydropteroyltri-L-glutamate  (cytosol)
   Genes: KFI49147.1

7. ATP:L-methionine S-adenosyltransferase, EC 2.5.1.6
   H2O + ATP + L-Methionine → Phosphate + PPi + S-Adenosyl-L-methionine + H+  (cytosol)
   Genes: KFI46175.1 or KFI48600.1

8. O-acetyl-L-homoserine:hydrogen sulfide S-(3-amino-3-carboxypropyl)transferase, EC 2.5.1.49, 4.2.99.10
   H2S + O-Acetyl-L-homoserine → Acetate + Homocysteine  (cytosol)
   Genes: KFI46389.1 or KFI48598.1 or KFI48311.1

9. L-Cysteine:2-oxoglutarate aminotransferase, EC 2.6.1.1, 2.6.1.3
   2-Oxoglutarate + L-Cysteine ⇌ Mercaptopyruvate + L-Glutamate  (cytosol)
   Genes: KFI48586.1 or KFI47301.1 or KFI46502.1 or KFI47143.1 or KFI46313.1

10. 3-Mercaptopyruvate:cyanide sulfurtransferase, EC 2.8.1.2
   Sulfite + Mercaptopyruvate → Pyruvate + H2S2O3  (cytosol)

11. O-acetyl-L-homoserine acetate-lyase (L-homocysteine forming)
   H2S2O3 + O-Acetyl-L-homoserine + trdrd → Sulfite + Acetate + H+ + Homocysteine + trdox  (cytosol)
   Genes: KFI46389.1 or KFI48598.1 or KFI48311.1

12. Succinyl-CoA:L-homoserine O-succinyltransferase, EC 2.3.1.46
   Succinyl-CoA + L-Homoserine → CoA + O-Succinyl-L-homoserine  (cytosol)
   Genes: KFI45337.1

13. S-Adenosyl-L-homocysteine hydrolase, EC 3.3.1.1
   H2O + S-Adenosyl-homocysteine → Homocysteine + Adenosine  (cytosol)

14. L-cysteine:2-oxoglutarate aminotransferase, EC 2.6.1.1
   2-Oxoglutarate + L-Cysteine → D-Glutamate + Mercaptopyruvate  (cytosol)

Subsystem: Cysteine and methionine metabolism